L_rhamnosus_GG (RLChang-Lab/iGR413-LGG): Drains pathway
Organism: an organism or community that the file does not name
138 reactions.

Boundary reactions, extracellular, leaves the system: Benzaldehyde; Glycolaldehyde; Succinate; D-Tagatose; Deoxyadenosine; 6-Deoxy-L-galactose; Formate; 3-Phospho-D-glycerate; Fumarate; D-Fructuronate; Phenylacetic acid; Melibiose; R Acetoin; 2-Deoxy-5-keto-D-gluconic acid; 2-Deoxy-5-keto-D-gluconic acid 6-phosphate; Deoxyuridine; D-Sorbitol; 3-Phospho-D-glyceroyl phosphate; Hypoxanthine; D-Glycerate 2-phosphate; Hydrogen cyanide; Orotate; (S)-2-Aminobutanoate; NMN; Oxalate; Acetaldehyde; Fe2+; Reduced glutathione; Isomaltose; Chitobiose; CO2; Methanethiol; Salicin; L-Malate; Beta D-Galactose; D-Ribose; L Ornithine; (S)-1-Pyrroline-5-carboxylate; D-Glucuronate; (2R,4S)-2-methyl-2,3,3,4-tetrahydroxytetrahydrofuran; D 4 Hydroxy 2 oxoglutarate; O2; Hydrogen sulfide; L-Rhamnose; D-Glutamate; Hydroquinone; Lactose; Citrate; Galactitol; Deoxycytidine; 3-Keto-beta-D-galactose; Ethanol; D-Mannose; D-Alanyl-D-alanine; D-Mannonate; Diphosphate; Diacetyl; D-Lactate; Cellobiose; Ascorbate; Thymidine; Deoxyguanosine; L Cystine; D-Aspartate; Trehalose; Putrescine; Arbutin; D Gluconate; Thiosulfate; Methylglyoxal; L Sorbose; D-Glutamine; N-Acetylmuramate; Dihydroxyacetone; Xanthine; L-Fuculose; Guanine; 5-Deoxy-D-glucuronate; Glycerol; Beta-D-fructose; 2 Hydroxybutyrate; D-Alanine; Sucrose; Myo-Inositol; Beta-D-Glucose; Maltose; L-Lactate; D-Mannitol; 2-(Hydroxymethyl)phenol; Xylitol; Bicarbonate; N-Acetyl-D-glucosamine; Alpha D galactose; L-Lactaldehyde; Deoxyinosine.

Boundary reactions, extracellular, both ways: Octadecenoate (n-C18:1); L-Threonine; Adenine; Octadecanoate (n-C18:0); H2O; L-Leucine; L-Aspartate; L-Glutamate; Acetate; Alpha D-glucose; Uracil; L-Alanine; Tetradecanoic acid; Thymine; L-Cysteine; L-Proline; L-Methionine; Ammonium; (R)-Pantothenate; Nicotinate; Glycine; Folate; L-Histidine; L-Lysine; H+; L-Asparagine; Thiamin; L-Phenylalanine; L-Tryptophan; Pyridoxal; L-Glutamine; L-Isoleucine; Hexadecanoate (n-C16:0); L-Serine; Cob(I)alamin; Hexadecenoic acid; L-Tyrosine; Riboflavin; L-Arginine; Biotin; L-Valine; Phosphate.

Boundary reactions, cytoplasm, leaves the system: e-Biomass.